Primary bile acid biosynthesis in Blautia hydrogenotrophica (metagenomic species pangenome msp_0112)
Subsystem of Gut microbiome atlas model msp_0112, a genome-scale metabolic model of Blautia hydrogenotrophica (metagenomic species pangenome msp_0112). It holds 8 reactions.
The model file names no subsystems; reactions are grouped by the subsystem or pathway that their identifiers have in BiGG, VMH, KEGG or MetaCyc, so a group may be only a fragment of its pathway.

- H2O + Taurocholate <=> Taurine + Cholate in the cytosol. Taurocholate amidohydrolase (EC 3.5.1.24), no gene assigned.
- Taurine + Choloyl-CoA => CoA + H+ + Taurocholate in the cytosol. Choloyl-CoA:glycine N-choloyltransferase (EC 2.3.1.65), no gene assigned.
- H2O + Taurochenodeoxycholate <=> Taurine + Chenodiol in the cytosol. chenodeoxycholoyltaurine amidohydrolase (EC 3.5.1.24, 3.5.1.74), no gene assigned.
- Taurine + Chenodeoxycholoyl-CoA <=> CoA + Taurochenodeoxycholate in the cytosol. 3alpha,7alpha-dihydroxy-5beta-cholanoyl-CoA:taurineN-choloyltransferase (EC 2.3.1.65), no gene assigned.
- H2O + Glycochenodeoxycholate <=> Glycine + Chenodiol in the cytosol. Glycochenodeoxycholate amidohydrolase (EC 3.5.1.24), no gene assigned.
- Glycine + Choloyl-CoA => CoA + H+ + Glycocholate in the cytosol. Choloyl-CoA:glycine N-choloyltransferase (EC 2.3.1.65), no gene assigned.
- H2O + Glycocholate <=> Glycine + Cholate in the cytosol. Glycocholate amidohydrolase (EC 3.5.1.24), no gene assigned.
- Glycine + Chenodeoxycholoyl-CoA => CoA + Glycochenodeoxycholate in the cytosol. 3alpha,7alpha-dihydroxy-5beta-cholanoyl-CoA:glycineN-choloyltransferase (EC 2.3.1.65), no gene assigned.